Metabolic pathways - Ignavibacterium album (part 2 of 6)
KEGG pathway ial01100
Organism: Ignavibacterium album (Prokaryotes > Bacteria > Ignavibacteriota > Ignavibacterium)
Genes are placed on KEGG's reference pathway by orthology. The organism may not use every step.

## Heme biosynthesis, plants and bacteria, glutamate => heme (module M00121, complete in this genome)
Step 3: (S)-4-Amino-5-oxopentanoate <=> 5-Aminolevulinate. 5-Aminolevulinate <=> (S)-4-Amino-5-oxopentanoate (R02272, EC 5.4.3.8). Catalysed by glutamate-1-semialdehyde 2,1-aminomutase: hemL (IALB_1521), hemL (IALB_3115).
Step 4: 5-Aminolevulinate <=> Porphobilinogen. 2 5-Aminolevulinate <=> Porphobilinogen + 2 H2O (R00036, EC 4.2.1.24). Catalysed by porphobilinogen synthase: hemB (IALB_0228).
Step 5: Porphobilinogen <=> Hydroxymethylbilane. 4 Porphobilinogen + H2O <=> Hydroxymethylbilane + 4 Ammonia (R00084, EC 2.5.1.61). Catalysed by hydroxymethylbilane synthase: hemC (IALB_0542).
Step 6: Hydroxymethylbilane <=> Uroporphyrinogen III. Hydroxymethylbilane <=> Uroporphyrinogen III + H2O (R03165, EC 4.2.1.75). Catalysed by uroporphyrinogen-III synthase: IALB_0540.
Step 7: Uroporphyrinogen III <=> Coproporphyrinogen III. Uroporphyrinogen III <=> Coproporphyrinogen III + 4 CO2 (R03197, EC 4.1.1.37). Catalysed by uroporphyrinogen decarboxylase: hemE (IALB_0539), IALB_1817.
Step 8: Coproporphyrinogen III <=> Protoporphyrinogen IX. Coproporphyrinogen III + 2 S-Adenosyl-L-methionine <=> Protoporphyrinogen IX + 2 CO2 + 2 L-Methionine + 2 5'-Deoxyadenosine (R06895, EC 1.3.98.3). Catalysed by oxygen-independent coproporphyrinogen III oxidase: IALB_0538.
Step 9: Protoporphyrinogen IX <=> Protoporphyrin. Protoporphyrinogen IX + 3 Oxygen <=> Protoporphyrin + 3 Hydrogen peroxide (R03222, EC 1.3.3.4). Catalysed by protoporphyrinogen/coproporphyrinogen III oxidase: hemY (IALB_0230).
Step 10: Protoporphyrin <=> Heme. Protoporphyrin + Fe2+ <=> Heme + 2 H+ (R00310, EC 4.98.1.1). Catalysed by protoporphyrin/coproporphyrin ferrochelatase: hemH (IALB_3004).

## Gluconeogenesis, oxaloacetate => fructose-6P (module M00003, complete in this genome)
Step 1: Oxaloacetate <=> Phosphoenolpyruvate. ATP + Oxaloacetate <=> ADP + Phosphoenolpyruvate + CO2 (R00341, EC 4.1.1.49). Catalysed by phosphoenolpyruvate carboxykinase (ATP): pckA (IALB_1079), pckA (IALB_1142).
Step 2: Phosphoenolpyruvate <=> 2-Phospho-D-glycerate. Reaction R00658 (IALB_2801), as in step 9 of module M00001.
Step 3: 2-Phospho-D-glycerate <=> 3-Phospho-D-glycerate. Reaction R01518 (gpm), as in step 8 of module M00001.
Step 4: 3-Phospho-D-glycerate <=> 3-Phospho-D-glyceroyl phosphate. Reaction R01512 (pgk), as in step 7 of module M00001.
Step 5: 3-Phospho-D-glyceroyl phosphate <=> D-Glyceraldehyde 3-phosphate. Reaction R01061 (gapA), as in step 6 of module M00001.
Step 6: D-Glyceraldehyde 3-phosphate <=> Glycerone phosphate. Reaction R01015 (tpiA), as in step 5 of module M00001.
Step 7: Glycerone phosphate + D-Glyceraldehyde 3-phosphate <=> D-Fructose 1,6-bisphosphate. Reaction R01068 (fbaB), as in step 4 of module M00001.
Step 8: D-Fructose 1,6-bisphosphate <=> D-Fructose 6-phosphate. D-Fructose 1,6-bisphosphate + H2O <=> D-Fructose 6-phosphate + Orthophosphate (R00762, EC 3.1.3.11). Catalysed by fructose-1,6-bisphosphatase I: fbp (IALB_2637).

## PreQ1 biosynthesis, GTP => 7-Aminomethyl-7-deazaguanine (module M00988, complete in this genome)
Step 1: GTP <=> Formamidopyrimidine nucleoside triphosphate. Reaction R00428 (folE), as in step 1 of module M00126.
Step 2: Formamidopyrimidine nucleoside triphosphate <=> 2,5-Diaminopyrimidine nucleoside triphosphate. Reaction R05046 (folE), as in step 2 of module M00126.
Step 3: 2,5-Diaminopyrimidine nucleoside triphosphate <=> 2,5-Diamino-6-(5'-triphosphoryl-3',4'-trihydroxy-2'-oxopentyl)-amino-4-oxopyrimidine. Reaction R05048 (folE), as in step 3 of module M00126.
Step 4: 2,5-Diamino-6-(5'-triphosphoryl-3',4'-trihydroxy-2'-oxopentyl)-amino-4-oxopyrimidine <=> 7,8-Dihydroneopterin 3'-triphosphate. Reaction R04639 (folE), as in step 4 of module M00126.
Step 5: 7,8-Dihydroneopterin 3'-triphosphate <=> 6-Carboxy-5,6,7,8-tetrahydropterin. 7,8-Dihydroneopterin 3'-triphosphate + H2O <=> 6-Carboxy-5,6,7,8-tetrahydropterin + Acetaldehyde + Triphosphate (R09959, EC 4.1.2.50). Catalysed by 6-pyruvoyltetrahydropterin/6-carboxytetrahydropterin synthase: ptpS (IALB_0354), ptpS (IALB_1338).
Step 6: 6-Carboxy-5,6,7,8-tetrahydropterin <=> 7-Carboxy-7-carbaguanine. 6-Carboxy-5,6,7,8-tetrahydropterin <=> 7-Carboxy-7-carbaguanine + Ammonia (R10002, EC 4.3.99.3). Catalysed by 7-carboxy-7-deazaguanine synthase: IALB_0357.
Step 7: 7-Carboxy-7-carbaguanine <=> 7-Cyano-7-carbaguanine. 2 ATP + Ammonia + 7-Carboxy-7-carbaguanine <=> 2 AMP + 2 Diphosphate + 7-Cyano-7-carbaguanine (R09978, EC 6.3.4.20). Catalysed by 7-cyano-7-deazaguanine synthase: queC (IALB_0290).
Step 8: 7-Cyano-7-carbaguanine <=> 7-Aminomethyl-7-carbaguanine. 7-Aminomethyl-7-carbaguanine + 2 NADP+ <=> 7-Cyano-7-carbaguanine + 2 NADPH + 2 H+ (R07605, EC 1.7.1.13). Catalysed by 7-cyano-7-deazaguanine reductase: queF (IALB_0289).

## Shikimate pathway, phosphoenolpyruvate + erythrose-4P => chorismate (module M00022, complete in this genome)
Step 1: Phosphoenolpyruvate + D-Erythrose 4-phosphate <=> 2-Dehydro-3-deoxy-D-arabino-heptonate 7-phosphate. Phosphoenolpyruvate + D-Erythrose 4-phosphate + H2O <=> 2-Dehydro-3-deoxy-D-arabino-heptonate 7-phosphate + Orthophosphate (R01826, EC 2.5.1.54). Catalysed by 3-deoxy-7-phosphoheptulonate synthase: aroA (IALB_1291), aroA (IALB_2393).
Step 2: 2-Dehydro-3-deoxy-D-arabino-heptonate 7-phosphate <=> 3-Dehydroquinate. 2-Dehydro-3-deoxy-D-arabino-heptonate 7-phosphate <=> 3-Dehydroquinate + Orthophosphate (R03083, EC 4.2.3.4). Catalysed by 3-dehydroquinate synthase: aroB (IALB_0820).
Step 3: 3-Dehydroquinate <=> 3-Dehydroshikimate. 3-Dehydroquinate <=> 3-Dehydroshikimate + H2O (R03084, EC 4.2.1.10). Catalysed by 3-dehydroquinate dehydratase II: aroQ (IALB_1582).
Step 4: 3-Dehydroshikimate <=> Shikimate. Shikimate + NADP+ <=> 3-Dehydroshikimate + NADPH + H+ (R02413, EC 1.1.1.25). Catalysed by shikimate dehydrogenase: aroE (IALB_1073).
Step 5: Shikimate <=> Shikimate 3-phosphate. ATP + Shikimate <=> ADP + Shikimate 3-phosphate (R02412, EC 2.7.1.71). Catalysed by shikimate kinase: aro (IALB_0819).
Step 6: Shikimate 3-phosphate <=> 5-O-(1-Carboxyvinyl)-3-phosphoshikimate. Phosphoenolpyruvate + Shikimate 3-phosphate <=> Orthophosphate + 5-O-(1-Carboxyvinyl)-3-phosphoshikimate (R03460, EC 2.5.1.19). Catalysed by 3-phosphoshikimate 1-carboxyvinyltransferase: aroA (IALB_1804).
Step 7: 5-O-(1-Carboxyvinyl)-3-phosphoshikimate <=> Chorismate. 5-O-(1-Carboxyvinyl)-3-phosphoshikimate <=> Chorismate + Orthophosphate (R01714, EC 4.2.3.5). Catalysed by chorismate synthase: aroC (IALB_1756).

## Tryptophan biosynthesis, chorismate => tryptophan (module M00023, complete in this genome)
Step 1: Chorismate <=> Anthranilate. Chorismate + Ammonia <=> Anthranilate + Pyruvate + H2O (R00985, EC 4.1.3.27). Catalysed by anthranilate synthase component I: trpE (IALB_2388); anthranilate synthase component II: trpG (IALB_2389). Alternatively: Chorismate + L-Glutamine <=> Anthranilate + Pyruvate + L-Glutamate (R00986, EC 4.1.3.27). Catalysed by anthranilate synthase component I: trpE; anthranilate synthase component II: trpG.
Step 2: Anthranilate <=> N-(5-Phospho-D-ribosyl)anthranilate. N-(5-Phospho-D-ribosyl)anthranilate + Diphosphate <=> Anthranilate + 5-Phospho-alpha-D-ribose 1-diphosphate (R01073, EC 2.4.2.18). Catalysed by anthranilate phosphoribosyltransferase: trpD (IALB_2390).
Step 3: N-(5-Phospho-D-ribosyl)anthranilate <=> 1-(2-Carboxyphenylamino)-1-deoxy-D-ribulose 5-phosphate (R03509, EC 5.3.1.24). Catalysed by phosphoribosylanthranilate isomerase: trpF (IALB_2392).
Step 4: 1-(2-Carboxyphenylamino)-1-deoxy-D-ribulose 5-phosphate <=> Indoleglycerol phosphate. 1-(2-Carboxyphenylamino)-1-deoxy-D-ribulose 5-phosphate <=> Indoleglycerol phosphate + CO2 + H2O (R03508, EC 4.1.1.48). Catalysed by indole-3-glycerol phosphate synthase: trpC (IALB_2391).
Step 5: Indoleglycerol phosphate <=> L-Tryptophan. L-Serine + Indoleglycerol phosphate <=> L-Tryptophan + D-Glyceraldehyde 3-phosphate + H2O (R02722, EC 4.2.1.20). Catalysed by tryptophan synthase alpha chain: trpA (IALB_2395); tryptophan synthase beta chain: trpB (IALB_2394).

## NAD biosynthesis, aspartate => quinolinate => NAD (module M00115, complete in this genome)
Step 1: L-Aspartate <=> Iminoaspartate. L-Aspartate + Oxygen <=> Iminoaspartate + Hydrogen peroxide (R00481, EC 1.4.3.16). Catalysed by L-aspartate oxidase: nadB (IALB_1585).
Step 2: Iminoaspartate <=> Quinolinate. Quinolinate + 2 H2O + Orthophosphate <=> Iminoaspartate + Glycerone phosphate (R04292, EC 2.5.1.72). Catalysed by quinolinate synthase: nadA (IALB_0821).
Step 3: Quinolinate <=> Nicotinate D-ribonucleotide. Nicotinate D-ribonucleotide + Diphosphate + CO2 <=> Quinolinate + 5-Phospho-alpha-D-ribose 1-diphosphate (R03348, EC 2.4.2.19). Catalysed by nicotinate-nucleotide pyrophosphorylase (carboxylating): nadC (IALB_0749).
Step 4: Nicotinate D-ribonucleotide <=> Deamino-NAD+. ATP + Nicotinate D-ribonucleotide <=> Diphosphate + Deamino-NAD+ (R03005, EC 2.7.7.18). Catalysed by nicotinate-nucleotide adenylyltransferase: nadD (IALB_2001).
Step 5: Deamino-NAD+ <=> NAD+. ATP + Deamino-NAD+ + Ammonia <=> AMP + Diphosphate + NAD+ (R00189, EC 6.3.1.5). Catalysed by NAD+ synthase: nadE (IALB_2491). Alternatively: ATP + Deamino-NAD+ + L-Glutamine + H2O <=> AMP + Diphosphate + NAD+ + L-Glutamate (R00257, EC 6.3.5.1). Catalysed by NAD+ synthase (glutamine-hydrolysing): nadE (IALB_1499).

## Lycopene biosynthesis, geranylgeranyl-PP => lycopene (module M00097, complete in this genome)
Step 1: Geranylgeranyl diphosphate <=> Prephytoene diphosphate. 2 Geranylgeranyl diphosphate <=> Diphosphate + Prephytoene diphosphate (R02065, EC 2.5.1.32). Catalysed by 15-cis-phytoene synthase: IALB_0398, crtB (IALB_1923).
Step 2: Prephytoene diphosphate <=> 15-cis-Phytoene. Prephytoene diphosphate <=> Diphosphate + 15-cis-Phytoene (R04218, EC 2.5.1.32). Catalysed by 15-cis-phytoene synthase: IALB_0398, crtB.
Step 3: 15-cis-Phytoene <=> 15,9'-dicis-Phytofluene. Reaction R09653. No gene is listed for this step.
Step 4: 15,9'-dicis-Phytofluene <=> 9,15,9'-tricis-zeta-Carotene. Reaction R09654. No gene is listed for this step.
Step 5: 9,15,9'-tricis-zeta-Carotene <=> 9,9'-dicis-zeta-Carotene. Reaction R09655. No gene is listed for this step.
Step 6: 9,9'-dicis-zeta-Carotene <=> 7,9,9'-tricis-Neurosporene. Reaction R09656. No gene is listed for this step.
Step 7: 7,9,9'-tricis-Neurosporene <=> 7,9,7',9'-tetracis-Lycopene. Reaction R09658. No gene is listed for this step.
Step 8: 7,9,7',9'-tetracis-Lycopene <=> Lycopene. Reaction R07512. No gene is listed for this step.
Step 9: From the product of step 2: 15-cis-Phytoene <=> all-trans-Phytofluene. 15-cis-Phytoene + Acceptor <=> all-trans-Phytofluene + Reduced acceptor (R09692, EC 1.3.99.28, 1.3.99.29, 1.3.99.31). Catalysed by phytoene desaturase: crtI (IALB_0399).
Step 10: all-trans-Phytofluene <=> all-trans-zeta-Carotene. all-trans-Phytofluene + Acceptor <=> all-trans-zeta-Carotene + Reduced acceptor (R04787, EC 1.3.99.28, 1.3.99.29, 1.3.99.31). Catalysed by phytoene desaturase: crtI.
Step 11: all-trans-zeta-Carotene <=> all-trans-Neurosporene. all-trans-zeta-Carotene + Reduced acceptor + Oxygen <=> all-trans-Neurosporene + 2 H2O + Acceptor (R04798, EC 1.3.99.26, 1.3.99.28, 1.3.99.31). Catalysed by phytoene desaturase: crtI.
Step 12: all-trans-Neurosporene <=> Lycopene. all-trans-Neurosporene + Reduced acceptor + Oxygen <=> Lycopene + Acceptor + 2 H2O (R04800, EC 1.3.99.26, 1.3.99.31). Catalysed by phytoene desaturase: crtI.

## Guanine ribonucleotide biosynthesis, IMP => GDP,GTP (module M00050, complete in this genome)
Step 1: IMP <=> Xanthosine 5'-phosphate. IMP + NAD+ + H2O <=> Xanthosine 5'-phosphate + NADH + H+ (R01130, EC 1.1.1.205). Catalysed by IMP dehydrogenase: guaB (IALB_1778).
Step 2: Xanthosine 5'-phosphate <=> GMP. ATP + Xanthosine 5'-phosphate + Ammonia <=> AMP + Diphosphate + GMP (R01230, EC 6.3.5.2). Catalysed by GMP synthase (glutamine-hydrolysing): guaA (IALB_0810). Alternatively: ATP + Xanthosine 5'-phosphate + L-Glutamine + H2O <=> AMP + Diphosphate + GMP + L-Glutamate (R01231, EC 6.3.5.2). Catalysed by GMP synthase (glutamine-hydrolysing): guaA.
Step 3: GMP <=> GDP. ATP + GMP <=> ADP + GDP (R00332, EC 2.7.4.8). Catalysed by guanylate kinase: gmk (IALB_0708).
Step 4: GDP <=> GTP. ATP + GDP <=> ADP + GTP (R00330, EC 2.7.4.6). Catalysed by nucleoside-diphosphate kinase: ndk (IALB_2102).

## Pyrimidine ribonucleotide biosynthesis, UMP => UDP/UTP,CDP/CTP (module M00052, complete in this genome)
Step 1: UMP <=> UDP. ATP + UMP <=> ADP + UDP (R00158, EC 2.7.4.22). Catalysed by uridylate kinase: pyrH (IALB_0700).
Step 2: UDP <=> UTP. ATP + UDP <=> ADP + UTP (R00156, EC 2.7.4.6). Catalysed by nucleoside-diphosphate kinase: ndk.
Step 3: UTP <=> CTP. ATP + UTP + Ammonia <=> ADP + Orthophosphate + CTP (R00571, EC 6.3.4.2). Catalysed by CTP synthase: pyrG (IALB_1856). Alternatively: ATP + UTP + L-Glutamine + H2O <=> ADP + Orthophosphate + CTP + L-Glutamate (R00573, EC 6.3.4.2). Catalysed by CTP synthase: pyrG.
Step 4: CTP <=> CDP. ATP + CDP <=> ADP + CTP (R00570, EC 2.7.4.6). Catalysed by nucleoside-diphosphate kinase: ndk.

## ADP-LDmanHep biosynthesis, sedoheptulose-7P => ADP-LDmanHep (module M00064, complete in this genome)
Step 1: Sedoheptulose 7-phosphate <=> D-glycero-beta-D-manno-Heptose 7-phosphate (R05645, EC 5.3.1.28). Catalysed by D-sedoheptulose 7-phosphate isomerase: gmhA (IALB_2974).
Step 2: D-glycero-beta-D-manno-Heptose 7-phosphate <=> D-glycero-beta-D-manno-Heptose 1,7-bisphosphate. ATP + D-glycero-beta-D-manno-Heptose 7-phosphate <=> ADP + D-glycero-beta-D-manno-Heptose 1,7-bisphosphate (R05646, EC 2.7.1.167). Catalysed by D-glycero-beta-D-manno-heptose-7-phosphate kinase: IALB_0582.
Step 3: D-glycero-beta-D-manno-Heptose 1,7-bisphosphate <=> D-glycero-beta-D-manno-Heptose 1-phosphate. D-glycero-beta-D-manno-Heptose 1,7-bisphosphate + H2O <=> D-glycero-beta-D-manno-Heptose 1-phosphate + Orthophosphate (R05647, EC 3.1.3.82). Catalysed by D-glycero-D-manno-heptose 1,7-bisphosphate phosphatase: IALB_1453.
Step 4: D-glycero-beta-D-manno-Heptose 1-phosphate <=> ADP-D-glycero-beta-D-manno-heptose. ATP + D-glycero-beta-D-manno-Heptose 1-phosphate <=> Diphosphate + ADP-D-glycero-beta-D-manno-heptose (R05644, EC 2.7.7.70). Catalysed by D-glycero-beta-D-manno-heptose 1-phosphate adenylyltransferase: IALB_0583.
Step 5: ADP-D-glycero-beta-D-manno-heptose <=> ADP-L-glycero-beta-D-manno-heptose (R05176, EC 5.1.3.20). Catalysed by ADP-L-glycero-D-manno-heptose 6-epimerase: rfaD (IALB_3193).

## Coenzyme A biosynthesis, pantothenate => CoA (module M00120, complete in this genome)
Step 1: Pantothenate <=> D-4'-Phosphopantothenate. ATP + Pantothenate <=> ADP + D-4'-Phosphopantothenate (R03018, EC 2.7.1.33). Catalysed by type III pantothenate kinase: coaX (IALB_0060).
Step 2: D-4'-Phosphopantothenate <=> (R)-4'-Phosphopantothenoyl-L-cysteine. CTP + D-4'-Phosphopantothenate + L-Cysteine <=> CMP + Diphosphate + (R)-4'-Phosphopantothenoyl-L-cysteine (R04231, EC 6.3.2.5). Catalysed by phosphopantothenoylcysteine decarboxylase / phosphopantothenate---cysteine ligase: dfp (IALB_0061).
Step 3: (R)-4'-Phosphopantothenoyl-L-cysteine <=> Pantetheine 4'-phosphate. (R)-4'-Phosphopantothenoyl-L-cysteine <=> Pantetheine 4'-phosphate + CO2 (R03269, EC 4.1.1.36). Catalysed by phosphopantothenoylcysteine decarboxylase / phosphopantothenate---cysteine ligase: dfp.
Step 4: Pantetheine 4'-phosphate <=> Dephospho-CoA. ATP + Pantetheine 4'-phosphate <=> Diphosphate + Dephospho-CoA (R03035, EC 2.7.7.3). Catalysed by pantetheine-phosphate adenylyltransferase: IALB_1081.
Step 5: Dephospho-CoA <=> CoA. ATP + Dephospho-CoA <=> ADP + CoA (R00130, EC 2.7.1.24). Catalysed by dephospho-CoA kinase: coaE (IALB_1444).

## Adenine ribonucleotide biosynthesis, IMP => ADP,ATP (module M00049, complete in this genome)
Step 1: IMP <=> N6-(1,2-Dicarboxyethyl)-AMP. GTP + IMP + L-Aspartate <=> GDP + Orthophosphate + N6-(1,2-Dicarboxyethyl)-AMP (R01135, EC 6.3.4.4). Catalysed by adenylosuccinate synthase: purA (IALB_0823).
Step 2: N6-(1,2-Dicarboxyethyl)-AMP <=> AMP. N6-(1,2-Dicarboxyethyl)-AMP <=> Fumarate + AMP (R01083, EC 4.3.2.2). Catalysed by adenylosuccinate lyase: purB.
Step 3: AMP <=> ADP. ATP + AMP <=> 2 ADP (R00127, EC 2.7.4.3). Catalysed by adenylate kinase: adk (IALB_1610).
Step 4: ADP <=> ATP. ATP + NDP <=> ADP + Nucleoside triphosphate (R00331, EC 2.7.4.6). Catalysed by nucleoside-diphosphate kinase: ndk.

## CMP-KDO biosynthesis, ribulose-5P => CMP-KDO (module M00063, complete in this genome)
Step 1: D-Ribulose 5-phosphate <=> D-Arabinose 5-phosphate. D-Arabinose 5-phosphate <=> D-Ribulose 5-phosphate (R01530, EC 5.3.1.13). Catalysed by arabinose-5-phosphate isomerase: IALB_1894.
Step 2: D-Arabinose 5-phosphate <=> 3-Deoxy-D-manno-octulosonate 8-phosphate. 3-Deoxy-D-manno-octulosonate 8-phosphate + Orthophosphate <=> Phosphoenolpyruvate + D-Arabinose 5-phosphate + H2O (R03254, EC 2.5.1.55). Catalysed by 2-dehydro-3-deoxyphosphooctonate aldolase (KDO 8-P synthase): kdsA (IALB_1896).
Step 3: 3-Deoxy-D-manno-octulosonate 8-phosphate <=> 3-Deoxy-D-manno-octulosonate. 3-Deoxy-D-manno-octulosonate 8-phosphate + H2O <=> 3-Deoxy-D-manno-octulosonate + Orthophosphate (R03350, EC 3.1.3.45). Catalysed by 3-deoxy-D-manno-octulosonate 8-phosphate phosphatase (KDO 8-P phosphatase): kdsC (IALB_1519).
Step 4: 3-Deoxy-D-manno-octulosonate <=> CMP-3-deoxy-D-manno-octulosonate. CTP + 3-Deoxy-D-manno-octulosonate <=> Diphosphate + CMP-3-deoxy-D-manno-octulosonate (R03351, EC 2.7.7.38). Catalysed by 3-deoxy-manno-octulosonate cytidylyltransferase (CMP-KDO synthetase): kdsB (IALB_2043).

## Histidine degradation, histidine => N-formiminoglutamate => glutamate (module M00045, complete in this genome)
Step 1: L-Histidine <=> Urocanate. L-Histidine <=> Urocanate + Ammonia (R01168, EC 4.3.1.3). Catalysed by histidine ammonia-lyase: hutH (IALB_2868).
Step 2: Urocanate <=> 4-Imidazolone-5-propanoate. 4-Imidazolone-5-propanoate <=> Urocanate + H2O (R02914, EC 4.2.1.49). Catalysed by urocanate hydratase: hutU (IALB_0783).
Step 3: 4-Imidazolone-5-propanoate <=> N-Formimino-L-glutamate. 4-Imidazolone-5-propanoate + H2O <=> N-Formimino-L-glutamate (R02288, EC 3.5.2.7). Catalysed by imidazolonepropionase: hutI (IALB_1450).
Step 4: N-Formimino-L-glutamate <=> N-Formyl-L-glutamate. Reaction R02286. No gene is listed for this step.
Step 5: N-Formyl-L-glutamate <=> L-Glutamate. Reaction R00525. No gene is listed for this step.
* Alternative to steps 4-5: N-Formimino-L-glutamate <=> L-Glutamate. 5-Formiminotetrahydrofolate + L-Glutamate <=> Tetrahydrofolate + N-Formimino-L-glutamate (R02287, EC 2.1.2.5). Catalysed by glutamate formiminotransferase / formiminotetrahydrofolate cyclodeaminase: IALB_1037.

## Glycine cleavage system (module M00621, complete in this genome)
Step 1: Glycine + Lipoylprotein <=> [Protein]-S8-aminomethyldihydrolipoyllysine + CO2 (R03425, EC 1.4.4.2). Catalysed by glycine cleavage system P protein (glycine dehydrogenase): gcvP (IALB_1986).
Step 2: [Protein]-S8-aminomethyldihydrolipoyllysine + Tetrahydrofolate <=> Dihydrolipoylprotein + 5,10-Methylenetetrahydrofolate + Ammonia (R04125, EC 2.1.2.10). Catalysed by glycine cleavage system T protein (aminomethyltransferase): IALB_0647.
Step 3: Dihydrolipoylprotein <=> Lipoylprotein. Dihydrolipoylprotein + NAD+ <=> Lipoylprotein + NADH + H+ (R03815, EC 1.8.1.4). Catalysed by dihydrolipoyl dehydrogenase: lpd, pdhD.
Step 4: From the substrate of step 2: Glycine + Tetrahydrofolate <=> Ammonia + 5,10-Methylenetetrahydrofolate. Glycine + Tetrahydrofolate + NAD+ <=> 5,10-Methylenetetrahydrofolate + Ammonia + CO2 + NADH + H+ (R01221, EC 1.4.1.27). Catalysed by glycine cleavage system P protein (glycine dehydrogenase): gcvP; dihydrolipoyl dehydrogenase: lpd, pdhD; glycine cleavage system T protein (aminomethyltransferase): IALB_0647; glycine cleavage system H protein: gcvH (IALB_0809).

## Fatty acid biosynthesis, initiation (module M00082, complete in this genome)
Step 1: Acetyl-CoA <=> Malonyl-CoA. ATP + Acetyl-CoA + HCO3- <=> ADP + Orthophosphate + Malonyl-CoA (R00742, EC 6.4.1.2). Catalysed by acetyl-CoA carboxylase, biotin carboxylase subunit: accC (IALB_0808); acetyl-CoA carboxylase carboxyl transferase subunit alpha: accA (IALB_0747); acetyl-CoA carboxylase carboxyl transferase subunit beta: accD (IALB_1913); acetyl-CoA carboxylase biotin carboxyl carrier protein: accB (IALB_0807).
Step 2: Malonyl-CoA <=> Malonyl-[acyl-carrier protein]. Malonyl-CoA + Acyl-carrier protein <=> CoA + Malonyl-[acyl-carrier protein] (R01626, EC 2.3.1.39). Catalysed by [acyl-carrier-protein] S-malonyltransferase: fabD (IALB_1992).
Step 3: From the substrate of step 1: Acetyl-CoA <=> Acetyl-[acyl-carrier protein]. Reaction R01624. No gene is listed for this step.
Step 4: Acetyl-[acyl-carrier protein] + Malonyl-[acyl-carrier protein] <=> Acetoacetyl-[acp]. Reaction R04355 (fabF), as in step 1 of module M00083.
* Alternative to steps 3-4: Acetyl-CoA + Malonyl-[acyl-carrier protein] <=> Acetoacetyl-[acp]. Acetyl-CoA + Malonyl-[acyl-carrier protein] <=> Acetoacetyl-[acp] + CoA + CO2 (R10707, EC 2.3.1.180). Catalysed by 3-oxoacyl-[acyl-carrier-protein] synthase III: IALB_0438, fabH (IALB_1993).

## Pyruvate oxidation, pyruvate => acetyl-CoA (module M00307, complete in this genome)
Step 1: Pyruvate + Thiamin diphosphate => 2-(alpha-Hydroxyethyl)thiamine diphosphate. Pyruvate + Thiamin diphosphate <=> 2-(alpha-Hydroxyethyl)thiamine diphosphate + CO2 (R00014, EC 1.2.4.1). Catalysed by pyruvate dehydrogenase E1 component: aceE (IALB_2978).
Step 2: 2-(alpha-Hydroxyethyl)thiamine diphosphate + Enzyme N6-(lipoyl)lysine <=> [Dihydrolipoyllysine-residue acetyltransferase] S-acetyldihydrolipoyllysine + Thiamin diphosphate (R03270, EC 1.2.4.1). Catalysed by pyruvate dehydrogenase E1 component: aceE.
Step 3: [Dihydrolipoyllysine-residue acetyltransferase] S-acetyldihydrolipoyllysine => Acetyl-CoA + Enzyme N6-(dihydrolipoyl)lysine. Acetyl-CoA + Enzyme N6-(dihydrolipoyl)lysine <=> CoA + [Dihydrolipoyllysine-residue acetyltransferase] S-acetyldihydrolipoyllysine (R02569, EC 2.3.1.12). Catalysed by pyruvate dehydrogenase E2 component (dihydrolipoyllysine-residue acetyltransferase): sucB (IALB_1649), aceF (IALB_2979).
* Alternative to steps 1-3: Pyruvate <=> Acetyl-CoA. Pyruvate + CoA + NAD+ <=> Acetyl-CoA + CO2 + NADH + H+ (R00209, EC 1.2.1.104). Catalysed by pyruvate dehydrogenase E1 component: aceE; dihydrolipoyl dehydrogenase: lpd, pdhD; pyruvate dehydrogenase E2 component (dihydrolipoyllysine-residue acetyltransferase): sucB, aceF. Alternatively: 2 Reduced ferredoxin + Acetyl-CoA + CO2 + 2 H+ <=> 2 Oxidized ferredoxin + Pyruvate + CoA (R01196, EC 1.2.7.1, 1.2.7.11). Catalysed by 2-oxoglutarate/2-oxoacid ferredoxin oxidoreductase subunit alpha: korA; 2-oxoglutarate/2-oxoacid ferredoxin oxidoreductase subunit beta: korB; pyruvate-ferredoxin/flavodoxin oxidoreductase: nifJ (IALB_2949). Alternatively: Pyruvate + CoA + Oxidized flavodoxin <=> Acetyl-CoA + CO2 + Reduced flavodoxin (R10866, EC 1.2.8.1). Catalysed by pyruvate-ferredoxin/flavodoxin oxidoreductase: nifJ.
Step 4: Enzyme N6-(dihydrolipoyl)lysine <=> Enzyme N6-(lipoyl)lysine. Reaction R07618 (lpd, pdhD), as in step 6 of module M00009.

## dTDP-L-Rha biosynthesis, Glc-1P => dTDP-L-Rha (module M00793, complete in this genome)
Step 1: D-Glucose 1-phosphate <=> dTDP-glucose. dTTP + D-Glucose 1-phosphate <=> Diphosphate + dTDP-glucose (R02328, EC 2.7.7.24). Catalysed by glucose-1-phosphate thymidylyltransferase: rfbA (IALB_2963).
Step 2: dTDP-glucose <=> dTDP-4-oxo-6-deoxy-D-glucose. dTDP-glucose <=> dTDP-4-oxo-6-deoxy-D-glucose + H2O (R06513, EC 4.2.1.46). Catalysed by dTDP-glucose 4,6-dehydratase: IALB_0715, IALB_1403.
Step 3: dTDP-4-oxo-6-deoxy-D-glucose <=> dTDP-4-dehydro-beta-L-rhamnose (R06514, EC 5.1.3.13). Catalysed by dTDP-4-dehydrorhamnose 3,5-epimerase: rfbC (IALB_2964).
Step 4: dTDP-4-dehydro-beta-L-rhamnose <=> dTDP-L-rhamnose. dTDP-L-rhamnose + NADP+ <=> dTDP-4-dehydro-beta-L-rhamnose + NADPH + H+ (R02777, EC 1.1.1.133). Catalysed by dTDP-4-dehydrorhamnose reductase: rfbD (IALB_0713), rfbD (IALB_2709).

## Lipoic acid biosynthesis, plants and bacteria, octanoyl-ACP => dihydrolipoyl-E2/H (module M00881, complete in this genome)
Step 1: Octanoyl-[acp] <=> [Lipoyl-carrier protein E2]-N6-octanoyl-L-lysine. Octanoyl-[acp] + Lipoyl-carrier protein E2 <=> [Lipoyl-carrier protein E2]-N6-octanoyl-L-lysine + Acyl-carrier protein (R12427, EC 2.3.1.181). Catalysed by lipoyl(octanoyl) transferase: lipB (IALB_1651).
Step 2: [Lipoyl-carrier protein E2]-N6-octanoyl-L-lysine <=> Enzyme N6-(dihydrolipoyl)lysine. [Lipoyl-carrier protein E2]-N6-octanoyl-L-lysine + [Fe-S] cluster scaffold protein carrying a [4Fe-4S]2+ cluster + 2 S-Adenosyl-L-methionine + 2 Reduced [2Fe-2S] ferredoxin + 8 H+ <=> Enzyme N6-(dihydrolipoyl)lysine + [Fe-S] cluster scaffold protein + 2 Hydrogen sulfide + 4 Fe2+ + 2 L-Methionine + 2 5'-Deoxyadenosine + 2 Oxidized [2Fe-2S] ferredoxin (R12423, EC 2.8.1.8). Catalysed by lipoyl synthase: lipA (IALB_1648).
Step 3: From the substrate of step 1: Octanoyl-[acp] <=> [Glycine cleavage system H]-N6-octanoyl-L-lysine. Octanoyl-[acp] + Glycine cleavage system H <=> [Glycine cleavage system H]-N6-octanoyl-L-lysine + Acyl-carrier protein (R12428, EC 2.3.1.181). Catalysed by lipoyl(octanoyl) transferase: lipB; lipoyl(octanoyl) transferase: lplA (IALB_0580).
Step 4: [Glycine cleavage system H]-N6-octanoyl-L-lysine <=> Dihydrolipoylprotein. [Glycine cleavage system H]-N6-octanoyl-L-lysine + [Fe-S] cluster scaffold protein carrying a [4Fe-4S]2+ cluster + 2 S-Adenosyl-L-methionine + 2 Reduced [2Fe-2S] ferredoxin + 8 H+ <=> Dihydrolipoylprotein + [Fe-S] cluster scaffold protein + 2 Hydrogen sulfide + 4 Fe2+ + 2 L-Methionine + 2 5'-Deoxyadenosine + 2 Oxidized [2Fe-2S] ferredoxin (R12424, EC 2.8.1.8). Catalysed by lipoyl synthase: lipA.

## C10-C20 isoprenoid biosynthesis, bacteria (module M00364, complete in this genome)
Step 1: Dimethylallyl diphosphate + Isopentenyl diphosphate <=> Geranyl diphosphate. Dimethylallyl diphosphate + Isopentenyl diphosphate <=> Diphosphate + Geranyl diphosphate (R01658, EC 2.5.1.1). Catalysed by geranylgeranyl diphosphate synthase, type II: IALB_1732.
Step 2: Geranyl diphosphate + Isopentenyl diphosphate <=> trans,trans-Farnesyl diphosphate. Geranyl diphosphate + Isopentenyl diphosphate <=> Diphosphate + trans,trans-Farnesyl diphosphate (R02003, EC 2.5.1.10). Catalysed by geranylgeranyl diphosphate synthase, type II: IALB_1732.
Step 3: trans,trans-Farnesyl diphosphate + Isopentenyl diphosphate <=> Geranylgeranyl diphosphate. trans,trans-Farnesyl diphosphate + Isopentenyl diphosphate <=> Diphosphate + Geranylgeranyl diphosphate (R02061, EC 2.5.1.29). Catalysed by geranylgeranyl diphosphate synthase, type II: IALB_1732.

## Phosphatidylethanolamine (PE) biosynthesis, PA => PS => PE (module M00093, complete in this genome)
Step 1: Phosphatidate <=> CDP-diacylglycerol. CTP + Phosphatidate <=> Diphosphate + CDP-diacylglycerol (R01799, EC 2.7.7.41). Catalysed by phosphatidate cytidylyltransferase: cdsA (IALB_0622).
Step 2: CDP-diacylglycerol <=> Phosphatidylserine. CDP-diacylglycerol + L-Serine <=> CMP + Phosphatidylserine (R01800, EC 2.7.8.8). Catalysed by CDP-diacylglycerol---serine O-phosphatidyltransferase: pssA (IALB_2095).
Step 3: Phosphatidylserine <=> Phosphatidylethanolamine. Phosphatidylserine <=> Phosphatidylethanolamine + CO2 (R02055, EC 4.1.1.65). Catalysed by phosphatidylserine decarboxylase: psd (IALB_2094).

## GDP-Man biosynthesis, Fru-6P => GDP-Man (module M01000, complete in this genome)
Step 1: D-Fructose 6-phosphate <=> D-Mannose 6-phosphate. D-Mannose 6-phosphate <=> D-Fructose 6-phosphate (R00772, EC 5.3.1.8). Catalysed by glucose/mannose-6-phosphate isomerase: IALB_1729.
Step 2: D-Mannose 6-phosphate <=> D-Mannose 1-phosphate (R01818, EC 5.4.2.8). Catalysed by phosphomannomutase: manB (IALB_0607), manB (IALB_1675).
Step 3: D-Mannose 1-phosphate <=> GDP-mannose. GTP + D-Mannose 1-phosphate <=> Diphosphate + GDP-mannose (R00885, EC 2.7.7.13). Catalysed by mannose-1-phosphate guanylyltransferase: manC (IALB_1619).

## Cysteine biosynthesis, homocysteine + serine => cysteine (module M00338, complete in this genome)
Step 1: L-Serine + L-Homocysteine <=> L-Cystathionine. L-Serine + L-Homocysteine <=> L-Cystathionine + H2O (R01290, EC 4.2.1.22). Catalysed by cystathionine beta-synthase: IALB_2142, cysM (IALB_2149).
Step 2: L-Cystathionine <=> L-Cysteine. L-Cystathionine + H2O <=> L-Cysteine + Ammonia + 2-Oxobutanoate (R01001, EC 4.4.1.1). Catalysed by cystathionine gamma-lyase: IALB_2140.

## Phosphate acetyltransferase-acetate kinase pathway, acetyl-CoA => acetate (module M00579, complete in this genome)
Step 1: Acetyl-CoA <=> Acetyl phosphate. Acetyl-CoA + Orthophosphate <=> CoA + Acetyl phosphate (R00230, EC 2.3.1.8). Catalysed by phosphate acetyltransferase: pta (IALB_0466).
Step 2: Acetyl phosphate <=> Acetate. ATP + Acetate <=> ADP + Acetyl phosphate (R00315, EC 2.7.2.1). Catalysed by acetate kinase: ackA (IALB_1277).

## CAM (Crassulacean acid metabolism), light (module M00169, complete in this genome)
Step 1: (S)-Malate <=> Pyruvate + CO2. (S)-Malate + NADP+ <=> Pyruvate + CO2 + NADPH + H+ (R00216, EC 1.1.1.40). Catalysed by malate dehydrogenase (oxaloacetate-decarboxylating)(NADP+): maeB (IALB_1797).
Step 2: Pyruvate <=> Phosphoenolpyruvate. ATP + Pyruvate + Orthophosphate <=> AMP + Phosphoenolpyruvate + Diphosphate (R00206, EC 2.7.9.1). Catalysed by pyruvate, orthophosphate dikinase: ppdK (IALB_0341).

## Proline degradation, proline => glutamate (module M00970, complete in this genome)
Step 1: L-Proline <=> (S)-1-Pyrroline-5-carboxylate. L-Proline + Quinone <=> (S)-1-Pyrroline-5-carboxylate + Hydroquinone (R01253, EC 1.5.5.2). Catalysed by proline dehydrogenase: IALB_1445.
Step 2: (S)-1-Pyrroline-5-carboxylate <=> L-Glutamate 5-semialdehyde. L-Glutamate 5-semialdehyde <=> (S)-1-Pyrroline-5-carboxylate + H2O (R03314). Non-enzymatic.
Step 3: L-Glutamate 5-semialdehyde <=> L-Glutamate. L-Glutamate 5-semialdehyde + NADP+ + H2O <=> L-Glutamate + NADPH + H+ (R13148, EC 1.2.1.88). Catalysed by 1-pyrroline-5-carboxylate dehydrogenase: IALB_1070.

## GDP-L-Fuc biosynthesis, GDP-Man => GDP-L-Fuc (module M01016, complete in this genome)
Step 1: GDP-mannose <=> GDP-4-dehydro-6-deoxy-D-mannose. GDP-mannose <=> GDP-4-dehydro-6-deoxy-D-mannose + H2O (R00888, EC 4.2.1.47). Catalysed by GDPmannose 4,6-dehydratase: gmd (IALB_2463), gmd (IALB_2464), gmd (IALB_3153).
Step 2: GDP-4-dehydro-6-deoxy-D-mannose <=> GDP-L-fucose. GDP-L-fucose + NADP+ <=> GDP-4-dehydro-6-deoxy-D-mannose + NADPH + H+ (R05692, EC 1.1.1.271). Catalysed by GDP-L-fucose synthase: IALB_2967.
